664662.50 (emmamglass/PATHGENN): D-Glutamine and D-glutamate metabolism
Organism: Borreliella bavariensis
4 reactions and 4 genes.
The model file names no subsystems; reactions are grouped by the subsystem or pathway that their identifiers have in BiGG, VMH, KEGG or MetaCyc, so a group may be only a fragment of its pathway.
Identifiers like hht:F506_08165 are KEGG genes, often of other species, which seem to stand in for this genome's matching genes.

- D-Glutamine + H2O => NH3 + D-Glutamate in the cytosol. D-Glutamine amidohydrolase (EC 3.5.1.2, 3.5.1.35, 3.5.1.38), encoded by hht:F506_08165.
- L-Glutamate <=> D-Glutamate in the cytosol. Glutamate Racemase (EC 5.1.1.3), encoded by bga:BG0101.
- UDP-N-acetylmuramoyl-L-alanine + ATP + D-Glutamate => UDP-N-acetylmuramoyl-L-alanyl-D-glutamate + ADP + Phosphate + H+ in the cytosol. UDP-N-acetylmuramoyl-L-alanine:D-glutamate ligase(ADP-forming) (EC 6.3.2.9), encoded by bga:BG0598.
- ATP + L-Alanine + UDP-MurNAc => UDP-N-acetylmuramoyl-L-alanine + ADP + Phosphate + H+ in the cytosol. UDP-N-acetylmuramate:L-alanine ligase (ADP-forming) (EC 6.3.2.8), encoded by bga:BG0842.